Pyruvate metabolism in Salmonella enterica subsp enterica serovar Enteritidis str 642046 4 7
Subsystem of AGORA2 Salmonella enterica subsp enterica serovar Enteritidis str 642046 4 7, a genome-scale metabolic model of Salmonella enterica subsp enterica serovar Enteritidis str 642046 4 7, version 2.01. It holds 34 reactions and 66 genes.

1. S-(2-Hydroxyacyl)glutathione hydrolase
   H2O + S-(2-Hydroxyacyl)glutathione <-> 2-Hydroxy carboxylate + Reduced glutathione  (cytosol)
   Genes: WP_000286124.1

2. Lactoylglutathione Lyase, EC 4.4.1.5
   Reduced glutathione + methylglyoxal -> (R)-S-lactoylglutathionate(1-)  (cytosol)
   Genes: WP_001237787.1 or SEEE4647_RS27045

3. Hydroxyacylglutathione Hydrolase, EC 3.1.2.6
   H2O + (R)-S-lactoylglutathionate(1-) -> Reduced glutathione + H+ + D-lactate  (cytosol)
   Genes: (WP_001052774.1 or SEEE4647_RS45540) or WP_000286124.1

4. D-Lactate dehydrogenase irreversible, EC 1.1.2.4, 1.1.2.5
   2 Ferricytochrome c + D-lactate -> 2 Ferrocytochrome C + 2 H+ + Pyruvate  (cytosol)
   Genes: WP_000095232.1 or SEEE4647_RS32590 or SEEE4647_RS37680

5. 2-aceto-2-hydroxybutanoate synthase, EC 2.2.1.6
   2-Oxobutanoate + H+ + Pyruvate -> (S)-2-Aceto-2-hydroxybutanoate + CO2  (cytosol)
   Genes: WP_000168439.1

6. acetylenedicarboxylate carboxy-lyase (pyruvate-forming)
   Acetylenedicarboxylate + H2O + H+ <-> CO2 + Pyruvate  (cytosol)
   Genes: WP_001173257.1

7. D-Lactate Dehydrogenase, EC 1.1.1.28
   D-lactate + NAD+ <-> H+ + NADH + Pyruvate  (cytosol)
   Genes: (SEEE4647_RS37680 or SEEE4647_RS32590 or WP_000095232.1) or (WP_000095232.1 or SEEE4647_RS37680 or SEEE4647_RS32590)

8. pyruvate formate lyase, EC 2.3.1.54
   CoA + Pyruvate -> Acetyl-CoA + Formate  (cytosol)
   Genes: (SEEE4647_RS39590 or SEEE4647_RS33195 or SEEE4647_RS26825 or SEEE4647_RS28005) or (SEEE4647_RS28000 or SEEE4647_RS26830)

9. acetaldehyde dehydrogenase (acetylating), EC 1.2.1.10
   Acetaldehyde + CoA + NAD+ <-> Acetyl-CoA + H+ + NADH  (cytosol)
   Genes: SEEE4647_RS29555 or SEEE4647_RS25310

10. Acetyl-CoA:carbon-dioxide ligase (ADP-forming), EC 6.4.1.2
   Acetyl-CoA + Carboxybiotin-carboxyl-carrier protein -> Holocarboxylase (biotin covalent bound to Lys residue of apoC) + Malonyl-CoA  (cytosol)
   Genes: SEEE4647_RS36640 and SEEE4647_RS30450

11. Pyruvate-flavodoxin oxidoreductase (EC 1.2.7.-), EC 1.2.7.1
   Acetyl-CoA + CO2 + Reduced ferredoxin <-> CoA + Oxidized ferredoxin + H+ + Pyruvate  (cytosol)
   Genes: SEEE4647_RS32575

12. pyruvate oxidase, EC 1.2.2.2
   H2O + Pyruvate + Ubiquinone-8 -> Acetate + CO2 + Ubiquinol-8  (cytosol)
   Genes: SEEE4647_RS27740

13. acetate kinase, EC 2.7.2.1
   Acetate + ATP <-> Acetyl phosphate + ADP  (cytosol)
   Genes: (SEEE4647_RS39585 or SEEE4647_RS24625 or WP_000095689.1) or (WP_000120647.1 or SEEE4647_RS39585)

14. acylphosphatase (2), EC 3.6.1.7
   Acetyl phosphate + H2O -> Acetate + H+ + phosphate  (cytosol)
   Genes: SEEE4647_RS26055

15. Pyrophosphate:acetate phosphotransferase
   Acetate + Diphosphate -> Acetyl phosphate + phosphate  (cytosol)
   Genes: WP_000855344.1 or WP_000428751.1 or SEEE4647_RS35085 or SEEE4647_RS44335

16. phosphotransacetylase, EC 2.3.1.8
   Acetyl-CoA + phosphate <-> Acetyl phosphate + CoA  (cytosol)
   Genes: SEEE4647_RS24630 or WP_000086692.1 or WP_000582935.1

17. pyruvate decarboxylase, EC 4.1.1.1
   H+ + Pyruvate -> Acetaldehyde + CO2  (cytosol)
   Genes: SEEE4647_RS36855 or SEEE4647_RS36855

18. pyruvate oxidase, EC 1.2.3.3
   H+ + O2 + phosphate + Pyruvate -> Acetyl phosphate + CO2 + Hydrogen peroxide  (cytosol)
   Genes: WP_000815308.1

19. D-lactate dehydrogenase, EC 1.1.2.4
   D-lactate + Ubiquinone-8 -> Pyruvate + Ubiquinol-8  (cytosol)
   Genes: SEEE4647_RS32590 or SEEE4647_RS37680 or WP_000095232.1

20. L-Citramalyl-CoA hydro-lyase
   (3S)-citramalyl-CoA(5-) <-> H2O + itaconyl-CoA(5-)  (cytosol)
   Genes: SEEE4647_RS36320

21. aldehyde dehydrogenase (aminoacetaldehyde, nad[c]), EC 1.2.1.3
   Aminoacetaldehyde + H2O + NAD+ <-> Glycine + 2 H+ + NADH  (cytosol)
   Genes: WP_001286397.1 or WP_000183988.1 or WP_001097684.1 or SEEE4647_RS34130 or WP_000153505.1

22. (R)-Acetoin racemase
   (R)-Acetoin <-> (S)-Acetoin  (cytosol)
   Genes: SEEE4647_RS26650 or WP_000816284.1 or SEEE4647_RS31810

23. 2-Oxogluterate synthase, EC 1.2.4.2, 1.8.1.4, 2.3.1.61
   CO2 + NADH + Succinyl-CoA -> 2-Oxoglutarate + CoA + NAD+  (cytosol)
   Genes: SEEE4647_RS41355 or SEEE4647_RS41360 or WP_000972965.1

24. alcohol dehydrogenase (glycerol), EC 1.1.1.1
   D-Glyceraldehyde + H+ + NADH <-> Glycerol + NAD+  (cytosol)
   Genes: WP_000645184.1 or SEEE4647_RS46010 or WP_000864924.1 or WP_000152558.1 or SEEE4647_RS25310 or SEEE4647_RS34995

25. 2-Hydroxyethylenedicarboxylate hydro-lyase
   enol-Oxaloacetate <-> Acetylenedicarboxylate + H2O  (cytosol)
   Genes: WP_001173257.1

26. Lactaldehyde Dehydrogenase, EC 1.2.1.22
   H2O + (S)-lactaldehyde + NAD+ -> 2 H+ + L-lactate + NADH  (cytosol)
   Genes: SEEE4647_RS30840 or SEEE4647_RS26470

27. S lactate acetaldehyde lyase formate forming
   L-lactate -> Acetaldehyde + Formate  (cytosol)
   Genes: SEEE4647_RS28470

28. L-Lactate dehydrogenase, irreversible
   2 Ferricytochrome c + L-lactate -> 2 Ferrocytochrome C + 2 H+ + Pyruvate  (cytosol)
   Genes: SEEE4647_RS32530

29. L-Lactate dehydrogenase (ubiquinone), EC 1.1.2.3
   L-lactate + Ubiquinone-8 -> Pyruvate + Ubiquinol-8  (cytosol)
   Genes: SEEE4647_RS32530

30. L-Lactate dehydrogenase (menaquinone), EC 1.1.2.3
   L-lactate + Menaquinone 8 -> Menaquinol 8 + Pyruvate  (cytosol)
   Genes: SEEE4647_RS32530

31. Lactaldehyde reductase (glycolaldehyde)
   glycolaldehyde + H+ + NADH <-> 1,2-Ethanediol + NAD+  (cytosol)
   Genes: WP_000009264.1 or WP_000013564.1 or SEEE4647_RS40480

32. Malic Enzyme (NADP), EC 1.1.1.40
   L-malate + NADP+ -> CO2 + NADPH + Pyruvate  (cytosol)
   Genes: SEEE4647_RS29515 or WP_000344299.1

33. Methylglyoxal Synthase, EC 4.2.3.3
   Dihydroxyacetone phosphate -> methylglyoxal + phosphate  (cytosol)
   Genes: SEEE4647_RS26090 or WP_000424187.1

34. phosphoenolpyruvate carboxylase, EC 4.1.1.31
   CO2 + H2O + Phosphoenolpyruvate -> H+ + Oxaloacetate + phosphate  (cytosol)
   Genes: SEEE4647_RS26850 or WP_001005548.1

Genes: WP_000286124.1, SEEE4647_RS36320, WP_001286397.1, WP_000183988.1, WP_001097684.1, SEEE4647_RS34130, WP_000153505.1, SEEE4647_RS29555, SEEE4647_RS25310, SEEE4647_RS36640, SEEE4647_RS30450, WP_000168439.1, SEEE4647_RS39585, SEEE4647_RS24625, WP_000095689.1, WP_000120647.1, WP_001173257.1, SEEE4647_RS26650, WP_000816284.1, SEEE4647_RS31810, SEEE4647_RS26055, SEEE4647_RS41355, SEEE4647_RS41360, WP_000972965.1, WP_000645184.1, SEEE4647_RS46010, WP_000864924.1, WP_000152558.1, SEEE4647_RS34995, WP_000095232.1, SEEE4647_RS32590, SEEE4647_RS37680, WP_001052774.1, SEEE4647_RS45540, SEEE4647_RS28470, SEEE4647_RS30840, SEEE4647_RS26470, WP_000009264.1, WP_000013564.1, SEEE4647_RS40480, WP_001237787.1, SEEE4647_RS27045, SEEE4647_RS32530, SEEE4647_RS29515, WP_000344299.1, SEEE4647_RS26090, WP_000424187.1, SEEE4647_RS39590, SEEE4647_RS33195, SEEE4647_RS26825, SEEE4647_RS28005, SEEE4647_RS28000, SEEE4647_RS26830, SEEE4647_RS32575, SEEE4647_RS27740, SEEE4647_RS26850, WP_001005548.1, WP_000855344.1, WP_000428751.1, SEEE4647_RS35085, SEEE4647_RS44335, SEEE4647_RS24630, WP_000086692.1, WP_000582935.1, SEEE4647_RS36855, WP_000815308.1